ecModel_batch (SysBioChalmers/EnzymeConstrained_humanModels): Fructose and mannose metabolism
Organism: Homo sapiens
45 reactions and 21 genes.

1. (arm) (arm_HMR_4490)
   ATP + mannose -> pmet_HMR_4490  (cytosol)
   Genes: HKDC1 or HK1 or HK2

2. (No1) (HMR_4490No1)
   4.4587e-06 prot_Q2TB90 [extracellular] + pmet_HMR_4490 [cytosol] -> ADP [cytosol] + H+ [cytosol] + mannose-6-phosphate [cytosol]
   Genes: HKDC1

3. (arm) (arm_HMR_4385)
   mannose-6-phosphate -> pmet_HMR_4385  (cytosol)
   Genes: POLR3H or PMM1 or ENSG00000140650

4. (No1) (HMR_4385No1)
   pmet_HMR_4385 [cytosol] + 6.3131e-05 prot_Q9Y535 [extracellular] -> mannose-1-phosphate [cytosol]
   Genes: POLR3H

5. (arm) (arm_HMR_4386)
   GDP + H+ + mannose-1-phosphate -> pmet_HMR_4386  (cytosol)
   Genes: GMPPA or RNF123 or GMPPB

6. (No1) (HMR_4386No1)
   pmet_HMR_4386 [cytosol] + 1.418e-06 prot_Q96IJ6 [extracellular] -> GDP-mannose [cytosol] + Pi [cytosol]
   Genes: GMPPA

7. (No1) (HMR_4399No1)
   GDP-mannose [cytosol] + 0.00034722 prot_O60547 [extracellular] -> GDP-4-dehydro-6-deoxy-D-mannose [cytosol] + H2O [cytosol]
   Genes: GMDS

8. (No1) (HMR_4400No1)
   GDP-4-dehydro-6-deoxy-D-mannose [cytosol] + H+ [cytosol] + NADH [cytosol] + 0.00037037 prot_Q13630 [extracellular] -> GDP-L-fucose [cytosol] + NAD+ [cytosol]
   Genes: GFUS

9. (No1) (HMR_4401No1)
   GDP-L-fucose [cytosol] + PPi [cytosol] + 7.716e-05 prot_O14772 [extracellular] -> GTP [cytosol] + H+ [cytosol] + L-fucose-1-phosphate [cytosol]
   Genes: FPGT

10. (reversible) (No1) (HMR_4401_REVNo1)
   GTP [cytosol] + H+ [cytosol] + L-fucose-1-phosphate [cytosol] + 0.00011111 prot_O14772 [extracellular] -> GDP-L-fucose [cytosol] + PPi [cytosol]
   Genes: FPGT

11. (reversible) (No1) (HMR_4402_REVNo1)
   ADP [cytosol] + H+ [cytosol] + L-fucose-1-phosphate [cytosol] + 0.00073099 prot_Q8N0W3 [extracellular] -> 6-deoxy-L-galactose [cytosol] + ATP [cytosol]
   Genes: FCSK

12. (No1) (HMR_4402No1)
   6-deoxy-L-galactose [cytosol] + ATP [cytosol] + 0.00073099 prot_Q8N0W3 [extracellular] -> ADP [cytosol] + H+ [cytosol] + L-fucose-1-phosphate [cytosol]
   Genes: FCSK

13. (No1) (HMR_8768No1)
   GDP-4-dehydro-6-deoxy-D-mannose [cytosol] + H+ [cytosol] + NADPH [cytosol] + 0.00037037 prot_Q13630 [extracellular] -> GDP-L-fucose [cytosol] + NADP+ [cytosol]
   Genes: GFUS

14. (No2) (HMR_4386No2)
   pmet_HMR_4386 [cytosol] + 2.4155e-07 prot_Q5XPI4 [extracellular] -> GDP-mannose [cytosol] + Pi [cytosol]
   Genes: RNF123

15. (No3) (HMR_4386No3)
   pmet_HMR_4386 [cytosol] + 1.418e-06 prot_Q9Y5P6 [extracellular] -> GDP-mannose [cytosol] + Pi [cytosol]
   Genes: GMPPB

16. (arm) (arm_HMR_4387)
   GTP + H+ + mannose-1-phosphate -> pmet_HMR_4387  (cytosol)
   Genes: GMPPA or GMPPB

17. (No1) (HMR_4387No1)
   1.418e-06 prot_Q96IJ6 [extracellular] + pmet_HMR_4387 [cytosol] -> GDP-mannose [cytosol] + PPi [cytosol]
   Genes: GMPPA

18. (No2) (HMR_4387No2)
   1.418e-06 prot_Q9Y5P6 [extracellular] + pmet_HMR_4387 [cytosol] -> GDP-mannose [cytosol] + PPi [cytosol]
   Genes: GMPPB

19. (No2) (HMR_4385No2)
   pmet_HMR_4385 [cytosol] + 6.3131e-05 prot_Q92871 [extracellular] -> mannose-1-phosphate [cytosol]
   Genes: PMM1

20. (No3) (HMR_4385No3)
   pmet_HMR_4385 [cytosol] + 6.3131e-05 prot_O15305 [extracellular] -> mannose-1-phosphate [cytosol]
   Genes: ENSG00000140650

21. (reversible) (No1) (HMR_4383_REVNo1)
   mannose-6-phosphate [cytosol] + 9.2593e-05 prot_P34949 [extracellular] -> fructose-6-phosphate [cytosol]
   Genes: MPI

22. (arm) (arm_HMR_4297)
   ATP + fructose-6-phosphate -> pmet_HMR_4297  (cytosol)
   Genes: PFKFB4 or PFKFB2 or PFKFB3

23. (No1) (HMR_4297No1)
   pmet_HMR_4297 [cytosol] + 0.0019841 prot_Q16877 [extracellular] -> ADP [cytosol] + fructose-2,6-bisphosphate [cytosol] + H+ [cytosol]
   Genes: PFKFB4

24. (arm) (arm_HMR_4706)
   fructose-2,6-bisphosphate + H2O -> pmet_HMR_4706  (cytosol)
   Genes: TIGAR or PFKFB4 or PFKFB2 or PFKFB3

25. (No1) (HMR_4706No1)
   pmet_HMR_4706 [cytosol] + 0.0027778 prot_Q9NQ88 [extracellular] -> fructose-6-phosphate [cytosol] + Pi [cytosol]
   Genes: TIGAR

26. (No1) (HMR_4383No1)
   fructose-6-phosphate [cytosol] + 9.2593e-05 prot_P34949 [extracellular] -> mannose-6-phosphate [cytosol]
   Genes: MPI

27. (No2) (HMR_4706No2)
   0.00062143 prot_Q16877 [extracellular] + pmet_HMR_4706 [cytosol] -> fructose-6-phosphate [cytosol] + Pi [cytosol]
   Genes: PFKFB4

28. (No3) (HMR_4706No3)
   0.00062143 prot_O60825 [extracellular] + pmet_HMR_4706 [cytosol] -> fructose-6-phosphate [cytosol] + Pi [cytosol]
   Genes: PFKFB2

29. (No4) (HMR_4706No4)
   0.00062143 prot_Q16875 [extracellular] + pmet_HMR_4706 [cytosol] -> fructose-6-phosphate [cytosol] + Pi [cytosol]
   Genes: PFKFB3

30. (No2) (HMR_4297No2)
   pmet_HMR_4297 [cytosol] + 0.0019841 prot_O60825 [extracellular] -> ADP [cytosol] + fructose-2,6-bisphosphate [cytosol] + H+ [cytosol]
   Genes: PFKFB2

31. (No3) (HMR_4297No3)
   pmet_HMR_4297 [cytosol] + 0.0019841 prot_Q16875 [extracellular] -> ADP [cytosol] + fructose-2,6-bisphosphate [cytosol] + H+ [cytosol]
   Genes: PFKFB3

32. (No2) (HMR_4490No2)
   4.4587e-06 prot_P19367 [extracellular] + pmet_HMR_4490 [cytosol] -> ADP [cytosol] + H+ [cytosol] + mannose-6-phosphate [cytosol]
   Genes: HK1

33. (No3) (HMR_4490No3)
   4.4587e-06 prot_P52789 [extracellular] + pmet_HMR_4490 [cytosol] -> ADP [cytosol] + H+ [cytosol] + mannose-6-phosphate [cytosol]
   Genes: HK2

34. (No1) (HMR_4315No1)
   D-glucitol [cytosol] + NAD+ [cytosol] + 0.00010288 prot_Q00796 [extracellular] -> fructose [cytosol] + H+ [cytosol] + NADH [cytosol]
   Genes: SORD

35. (arm) (arm_HMR_4319)
   ATP + fructose -> pmet_HMR_4319  (cytosol)
   Genes: HKDC1 or HK1 or HK2

36. (No1) (HMR_4319No1)
   4.4587e-06 prot_Q2TB90 [extracellular] + pmet_HMR_4319 [cytosol] -> ADP [cytosol] + fructose-6-phosphate [cytosol] + H+ [cytosol]
   Genes: HKDC1

37. (No2) (HMR_4319No2)
   4.4587e-06 prot_P19367 [extracellular] + pmet_HMR_4319 [cytosol] -> ADP [cytosol] + fructose-6-phosphate [cytosol] + H+ [cytosol]
   Genes: HK1

38. (No3) (HMR_4319No3)
   4.4587e-06 prot_P52789 [extracellular] + pmet_HMR_4319 [cytosol] -> ADP [cytosol] + fructose-6-phosphate [cytosol] + H+ [cytosol]
   Genes: HK2

39. (reversible) (No1) (HMR_4315_REVNo1)
   fructose [cytosol] + H+ [cytosol] + NADH [cytosol] + 1.4111e-05 prot_Q00796 [extracellular] -> D-glucitol [cytosol] + NAD+ [cytosol]
   Genes: SORD

40. (arm) (arm_HMR_4316)
   D-glucitol + NADP+ -> pmet_HMR_4316  (cytosol)
   Genes: AKR1B1 or AKR1B10

41. (No1) (HMR_4316No1)
   1.9425e-06 prot_P15121 [extracellular] + pmet_HMR_4316 [cytosol] -> glucose [cytosol] + H+ [cytosol] + NADPH [cytosol]
   Genes: AKR1B1

42. (reversible) (arm) (arm_HMR_4316_REV)
   glucose + H+ + NADPH -> pmet_HMR_4316_REV  (cytosol)
   Genes: AKR1B1 or AKR1B10

43. (reversible) (No1) (HMR_4316_REVNo1)
   1.9425e-06 prot_P15121 [extracellular] + pmet_HMR_4316_REV [cytosol] -> D-glucitol [cytosol] + NADP+ [cytosol]
   Genes: AKR1B1

44. (reversible) (No2) (HMR_4316_REVNo2)
   1.5518e-06 prot_O60218 [extracellular] + pmet_HMR_4316_REV [cytosol] -> D-glucitol [cytosol] + NADP+ [cytosol]
   Genes: AKR1B10

45. (No2) (HMR_4316No2)
   1.1067e-06 prot_O60218 [extracellular] + pmet_HMR_4316 [cytosol] -> glucose [cytosol] + H+ [cytosol] + NADPH [cytosol]
   Genes: AKR1B10

Genes: PFKFB4, PFKFB2, PFKFB3, SORD, AKR1B1, AKR1B10, HKDC1, HK1, HK2, MPI, POLR3H, PMM1, ENSG00000140650, GMPPA, RNF123, GMPPB, GMDS, GFUS, FPGT, FCSK, TIGAR